Reactions with no subsystem in Alistipes finegoldii DSM 17242 (part 1 of 2)
Subsystem of KBase model GCF_000265365.1, a genome-scale metabolic model of Alistipes finegoldii DSM 17242. It holds 212 reactions and 162 genes.

- 24 UDP-glucose + Palmitoyllipoteichoic acid (n=24), linked, unsubstituted <=> 24 UDP + Palmitoyllipoteichoic acid (n=24), linked, glucose substituted in the cytosol. palmitoyl-lipoteichoic acid synthesis (n=24), linked, glucose substituted (EC 2.4.1.52), encoded by ALFI_RS06060.
- ATP + CoA + fa6 => PPi + AMP + fa6coa in the cytosol. FACOAL160(ISO) (EC 6.2.1.3), encoded by ALFI_RS12845 and ALFI_RS07565 and ALFI_RS01860 and ALFI_RS15545.
- fa6coa + 1-isohexadecanoyl-sn-glycerol 3-phosphate => CoA + H+ + 1,2-diisohexadecanoyl-sn-glycerol 3-phosphate in the cytosol. isohexadecanoyl-1-acylglycerol-3-phosphate O-acyltransferase (EC 2.3.1.51), encoded by ALFI_RS14035.
- CTP + 1,2-diisohexadecanoyl-sn-glycerol 3-phosphate <=> PPi + H+ + CDP-1,2-diisohexadecanoylglycerol in the cytosol. isohexadecanoyl-phosphatidate cytidylyltransferase (EC 2.7.7.41), encoded by ALFI_RS12060.
- L-Serine + CDP-1,2-diisohexadecanoylglycerol => CMP + 2 H+ + Diisohexadecanoylphosphatidylserine in the cytosol. isohexadecanoyl-CDPdiacylglycerol-serine O-phosphatidyltransferase (EC 2.7.8.8), encoded by ALFI_RS11535.
- 2 H+ + Diisohexadecanoylphosphatidylserine <=> CO2 + Diisohexadecanoylphosphatidylethanolamine in the cytosol. isohexadecanoyl-phosphatidylserine decarboxylase (EC 4.1.1.65), encoded by ALFI_RS12065.
- Glycerol-3-phosphate + fa6coa => CoA + 1-isohexadecanoyl-sn-glycerol 3-phosphate in the cytosol. isohexadecanoyl-glycerol-3-phosphate O-acyltransferase (EC 2.3.1.15), encoded by ALFI_RS12850 and ALFI_RS02970.
- CoA + 2 H+ + 14-methyl-pentadecanoyl-ACP <=> fa6coa + ACP in the cytosol. 14-methyl-pentadecanoyl-ACP:[acyl-carrier-protein] transferase (EC 2.3.1.0), encoded by ALFI_RS12490.
- CoA + Myristoyl-ACP <=> Myristoyl-CoA + ACP in the cytosol. [Acyl-carrier-protein] acetyltransferase, encoded by ALFI_RS12490.
- Glycerol-3-phosphate + Myristoyl-CoA => CoA + 1-tetradecanoyl-sn-glycerol 3-phosphate in the cytosol. myristoyl-glycerol-3-phosphate O-acyltransferase (EC 2.3.1.15), encoded by ALFI_RS12850 and ALFI_RS02970.
- H+ + Myristoyl-CoA + 1-tetradecanoyl-sn-glycerol 3-phosphate => CoA + 1,2-ditetradecanoyl-sn-glycerol 3-phosphate in the cytosol. myristoyl-1-acylglycerol-3-phosphate O-acyltransferase (EC 2.3.1.51), encoded by ALFI_RS14035.
- CoA + H+ + Octodecanoyl-ACP <=> strcoa + ACP in the cytosol. stearyl-ACP:[acyl-carrier-protein] transferase (EC 2.3.1.3), encoded by ALFI_RS12490.
- H+ + strcoa + 1-octadecanoyl-sn-glycerol 3-phosphate => CoA + 1,2-dioctadecanoyl-sn-glycerol 3-phosphate in the cytosol. stearoyl-1-acylglycerol-3-phosphate O-acyltransferase (EC 2.3.1.51), encoded by ALFI_RS14035.
- CoA + 2 H+ + 13-methyl-tetra-decanoyl-ACP <=> fa3coa + ACP in the cytosol. 13-methyl-tetra-decanoyl-ACP:[acyl-carrier-protein] transferase (EC 2.3.1.0), encoded by ALFI_RS12490.
- Glycerol-3-phosphate + fa3coa => CoA + 1-isopentadecanoyl-sn-glycerol 3-phosphate in the cytosol. isopentadecanoyl-glycerol-3-phosphate O-acyltransferase (EC 2.3.1.15), encoded by ALFI_RS12850 and ALFI_RS02970.
- fa3coa + 1-isopentadecanoyl-sn-glycerol 3-phosphate => CoA + H+ + 1,2-diisopentadecanoyl-sn-glycerol 3-phosphate in the cytosol. isopentadecanoyl-1-acylglycerol-3-phosphate O-acyltransferase (EC 2.3.1.51), encoded by ALFI_RS14035.
- CTP + 1,2-diisopentadecanoyl-sn-glycerol 3-phosphate <=> PPi + H+ + CDP-1,2-diisopentadecanoylglycerol in the cytosol. isopentadecanoyl-phosphatidate cytidylyltransferase (EC 2.7.7.41), encoded by ALFI_RS12060.
- L-Serine + CDP-1,2-diisopentadecanoylglycerol => CMP + 2 H+ + Diisopentadecanoylphosphatidylserine in the cytosol. isopentadecanoyl-CDPdiacylglycerol-serine O-phosphatidyltransferase (EC 2.7.8.8), encoded by ALFI_RS11535.
- 2 H+ + Diisopentadecanoylphosphatidylserine <=> CO2 + Diisopentadecanoylphosphatidylethanolamine in the cytosol. isopentadecanoyl-phosphatidylserine decarboxylase (EC 4.1.1.65), encoded by ALFI_RS12065.
- 2-Methylbutyryl-CoA + ACP <=> CoA + H+ + 2-methylbutyryl-ACP in the cytosol. 2-methylbutanoyl-CoA:[acyl-carrier-protein] transferase (EC 2.3.1.0), encoded by ALFI_RS12490.
- Malonyl-acyl-carrierprotein- + 2-methylbutyryl-ACP => CO2 + ACP + 4-methyl-3-oxo-hexanoyl-ACP in the cytosol. 4-methyl-3-oxo-hexanoyl-ACP:malonyl-[acyl-carrier-protein] C-acyltransferase (decarboxylating) (EC 2.3.1.0), encoded by ALFI_RS07540 and ALFI_RS01295 and ALFI_RS16190 and ALFI_RS02965.
- Isobutyryl-CoA + ACP <=> CoA + H+ + isobutyryl-ACP in the cytosol. 2-methylpropionyl-CoA:[acyl-carrier-protein] transferase (EC 2.3.1.0), encoded by ALFI_RS12490.
- Malonyl-acyl-carrierprotein- + isobutyryl-ACP => CO2 + ACP + 4-methyl-3-oxo-pentanoyl-ACP in the cytosol. 2-methylpropionyl-ACP:malonyl-[acyl-carrier-protein] C-acyltransferase (decarboxylating) (EC 2.3.1.0), encoded by ALFI_RS07540 and ALFI_RS01295 and ALFI_RS16190 and ALFI_RS02965.
- CoA + 2 H+ + 14-methyl-hexa-decanoyl-ACP <=> fa12coa + ACP in the cytosol. 14-methyl-hexa-decanoyl-ACP:[acyl-carrier-protein] transferase (EC 2.3.1.0), encoded by ALFI_RS12490.
- fa12coa + 1-anteisoheptadecanoyl-sn-glycerol 3-phosphate => CoA + H+ + 1,2-dianteisoheptadecanoyl-sn-glycerol 3-phosphate in the cytosol. anteisoheptadecanoyl-1-acylglycerol-3-phosphate O-acyltransferase (EC 2.3.1.51), encoded by ALFI_RS14035.
- CTP + 1,2-dianteisoheptadecanoyl-sn-glycerol 3-phosphate <=> PPi + H+ + CDP-1,2-dianteisoheptadecanoylglycerol in the cytosol. anteisoheptadecanoyl-phosphatidate cytidylyltransferase (EC 2.7.7.41), encoded by ALFI_RS12060.
- L-Serine + CDP-1,2-dianteisoheptadecanoylglycerol => CMP + 2 H+ + Dianteisoheptadecanoylphosphatidylserine in the cytosol. anteisoheptadecanoyl-CDPdiacylglycerol-serine O-phosphatidyltransferase (EC 2.7.8.8), encoded by ALFI_RS11535.
- 2 H+ + Dianteisoheptadecanoylphosphatidylserine <=> CO2 + Dianteisoheptadecanoylphosphatidylethanolamine in the cytosol. anteisoheptadecanoyl-phosphatidylserine decarboxylase (EC 4.1.1.65), encoded by ALFI_RS12065.
- 35.5403 H2O + 40.1102 ATP + 0.00309647 NAD + 0.00309647 NADP + 0.00309647 CoA + 0.00309647 FAD + 0.00309647 Pyridoxal phosphate + 0.00309647 S-Adenosyl-L-methionine + 0.219088 L-Glutamate + 0.00309647 Heme + 0.00309647 Mn2+ + 0.50987 Glycine + 0.00309647 Zn2+ + 0.427934 L-Alanine + 0.135407 GTP + 0.285438 L-Lysine + 0.200831 L-Aspartate + 0.00309647 GSH + 0.00309647 Sulfate + 0.246697 L-Arginine + 0.0841036 CTP + 0.219088 L-Glutamine + 0.179456 L-Serine + 0.00309647 TPP + 0.00309647 Cu2+ + 0.127801 L-Methionine + 0.0908319 UTP + 0.00309647 Ca2+ + 0.0472019 L-Tryptophan + 0.154519 L-Phenylalanine + 0.120677 L-Tyrosine + 0.0761465 L-Cysteine + 0.00309647 Tetrahydrofolate + 0.00309647 Cl- + 0.375389 L-Leucine + 0.013905 dATP + 0.00309647 Putrescine + 0.0792636 L-Histidine + 0.184355 L-Proline + 0.200831 L-Asparagine + 0.00309647 Co2+ + 0.352233 L-Valine + 0.211073 L-Threonine + 0.00309647 Calomide + 0.00309647 10-Formyltetrahydrofolate + 0.00309647 K+ + 0.00309647 Riboflavin + 0.0181342 dGTP + 0.00309647 Mg + 0.00309647 Spermidine + 0.241799 L-Isoleucine + 0.00309647 5-Methyltetrahydrofolate + 0.0181342 dCTP + 0.013905 TTP + 0.00309647 Siroheme + 0.0250106 Bactoprenyl diphosphate + 0.00309647 Fe2+ + 0.00309647 fe3 + 0.00309647 ACP + 0.00309647 2-Demethylmenaquinone 8 + 0.0250106 core oligosaccharide lipid A + 0.00309647 Menaquinone 8 + 0.010648 phosphatidylethanolamine dioctadecanoyl + 0.010648 Phosphatidylglycerol dioctadecanoyl + 0.00309647 Ubiquinone-8 + 0.0250106 Peptidoglycan polymer (n subunits) + 0.010648 Diisoheptadecanoylphosphatidylethanolamine + 0.010648 Dianteisoheptadecanoylphosphatidylethanolamine + 0.010648 Diisoheptadecanoylphosphatidylglycerol + 0.010648 Dianteisoheptadecanoylphosphatidylglycerol + 0.010648 Stearoylcardiolipin (B. subtilis) + 0.010648 Isoheptadecanoylcardiolipin (B. subtilis) + 0.010648 Anteisoheptadecanoylcardiolipin (B. subtilis) + Protein biosynthesis + DNA replication + RNA transcription => 40 ADP + 39.9969 Phosphate + 0.484596 PPi + 40 H+ + 0.00309647 Dimethylbenzimidazole + 0.00309647 Cobinamide + Biomass + 0.00309647 apo-ACP + 0.0250106 Peptidoglycan polymer (n-1 subunits) in the cytosol. GramNegativeBiomass auto biomass, no gene assigned.
- Undecaprenyl-diphospho-N-acetylmuramoyl--N-acetylglucosamine-L-ala-D-glu-meso-2-6-diaminopimeloyl-D-ala-D-ala + Peptidoglycan polymer (n-1 subunits) <=> Bactoprenyl diphosphate + Peptidoglycan polymer (n subunits) in the cytosol. Peptidoglycan subunit synthesis, encoded by ALFI_RS09025 and ALFI_RS04455.
- Glycerol-3-phosphate + CDP-1,2-dianteisoheptadecanoylglycerol => CMP + Dianteisoheptadecanoylphosphatidylglycerophosphate in the cytosol. anteisoheptadecanoyl-CDPdiacylglycerol:sn-glycerol-3-phosphate 3-phosphatidyltransferase (EC 2.7.8.5), no gene assigned.
- H2O + Dianteisoheptadecanoylphosphatidylglycerophosphate => Phosphate + H+ + Dianteisoheptadecanoylphosphatidylglycerol in the cytosol. anteisoheptadecanoyl-Phosphatidylglycerophosphate phosphohydrolase (EC 3.1.3.27), no gene assigned.
- 2 Dianteisoheptadecanoylphosphatidylglycerol <=> Glycerol + Anteisoheptadecanoylcardiolipin (B. subtilis) in the cytosol. anteisoheptadecanoyl-cardiolipin synthase, encoded by ALFI_RS04630 and ALFI_RS08140.
- 2 Phosphatidylglycerol dioctadecanoyl <=> Glycerol + Stearoylcardiolipin (B. subtilis) in the cytosol. stearoyl-cardiolipin synthase, encoded by ALFI_RS04630 and ALFI_RS08140.
- 2 Diisoheptadecanoylphosphatidylglycerol <=> Glycerol + Isoheptadecanoylcardiolipin (B. subtilis) in the cytosol. isoheptadecanoyl-cardiolipin synthase, encoded by ALFI_RS04630 and ALFI_RS08140.
- 2 Phosphatidylglycerol ditetradecanoyl <=> Glycerol + Myristoylcardiolipin (B. subtilis) in the cytosol. myristoyl-cardiolipin synthase, encoded by ALFI_RS04630 and ALFI_RS08140.
- 2 Diisohexadecanoylphosphatidylglycerol <=> Glycerol + Isohexadecanoylcardiolipin (B. subtilis) in the cytosol. isohexadecanoyl-cardiolipin synthase, encoded by ALFI_RS04630 and ALFI_RS08140.
- 2 Diisopentadecanoylphosphatidylglycerol <=> Glycerol + Isopentadecanoylcardiolipin (B. subtilis) in the cytosol. isopentadecanoyl-cardiolipin synthase, encoded by ALFI_RS04630 and ALFI_RS08140.
- 2 Phosphatidylglycerol dihexadecanoyl <=> Glycerol + Palmitoylcardiolipin (B. subtilis) in the cytosol. palmitoyl-cardiolipin synthase, encoded by ALFI_RS04630 and ALFI_RS08140.
- 2 Diisotetradecanoylphosphatidylglycerol <=> Glycerol + Isotetradecanoylcardiolipin (B. subtilis) in the cytosol. isotetradecanoyl-cardiolipin synthase, encoded by ALFI_RS04630 and ALFI_RS08140.
- 2 Dianteisopentadecanoylphosphatidylglycerol <=> Glycerol + Anteisopentadecanoylcardiolipin (B. subtilis) in the cytosol. anteisopentadecanoyl-cardiolipin synthase, encoded by ALFI_RS04630 and ALFI_RS08140.
- Glycerol-3-phosphate + fa12coa => CoA + 1-anteisoheptadecanoyl-sn-glycerol 3-phosphate in the cytosol. anteisoheptadecanoyl-glycerol-3-phosphate O-acyltransferase (EC 2.3.1.15), encoded by ALFI_RS12850 and ALFI_RS02970.
- CoA + 2 H+ + 12-methyl-tetra-decanoyl-ACP <=> fa4coa + ACP in the cytosol. 12-methyl-tetra-decanoyl-ACP:[acyl-carrier-protein] transferase (EC 2.3.1.0), encoded by ALFI_RS12490.
- Glycerol-3-phosphate + fa4coa => CoA + 1-anteisopentadecanoyl-sn-glycerol 3-phosphate in the cytosol. anteisopentadecanoyl-glycerol-3-phosphate O-acyltransferase (EC 2.3.1.15), encoded by ALFI_RS12850 and ALFI_RS02970.
- fa4coa + 1-anteisopentadecanoyl-sn-glycerol 3-phosphate => CoA + H+ + 1,2-dianteisopentadecanoyl-sn-glycerol 3-phosphate in the cytosol. anteisopentadecanoyl-1-acylglycerol-3-phosphate O-acyltransferase (EC 2.3.1.51), encoded by ALFI_RS14035.
- CTP + 1,2-dianteisopentadecanoyl-sn-glycerol 3-phosphate <=> PPi + H+ + CDP-1,2-dianteisopentadecanoylglycerol in the cytosol. anteisopentadecanoyl-phosphatidate cytidylyltransferase (EC 2.7.7.41), encoded by ALFI_RS12060.
- L-Serine + CDP-1,2-dianteisopentadecanoylglycerol => CMP + 2 H+ + Dianteisopentadecanoylphosphatidylserine in the cytosol. anteisopentadecanoyl-CDPdiacylglycerol-serine O-phosphatidyltransferase (EC 2.7.8.8), encoded by ALFI_RS11535.
- 2 H+ + Dianteisopentadecanoylphosphatidylserine <=> CO2 + Dianteisopentadecanoylphosphatidylethanolamine in the cytosol. anteisopentadecanoyl-phosphatidylserine decarboxylase (EC 4.1.1.65), encoded by ALFI_RS12065.
- CoA + 2 H+ + 12-methyl-tridecanoyl-ACP <=> fa1coa + ACP in the cytosol. 12-methyl-tridecanoyl-ACP:[acyl-carrier-protein] transferase (EC 2.3.1.0), encoded by ALFI_RS12490.
- fa1coa + 1-isotetradecanoyl-sn-glycerol 3-phosphate => CoA + H+ + 1,2-diisotetradecanoyl-sn-glycerol 3-phosphate in the cytosol. isotetradecanoyl-1-acylglycerol-3-phosphate O-acyltransferase (EC 2.3.1.51), encoded by ALFI_RS14035.
- CTP + 1,2-diisotetradecanoyl-sn-glycerol 3-phosphate <=> PPi + H+ + CDP-1,2-diisotetradecanoylglycerol in the cytosol. isotetradecanoyl-phosphatidate cytidylyltransferase (EC 2.7.7.41), encoded by ALFI_RS12060.
- L-Serine + CDP-1,2-diisotetradecanoylglycerol => CMP + 2 H+ + Diisotetradecanoylphosphatidylserine in the cytosol. isotetradecanoyl-CDPdiacylglycerol-serine O-phosphatidyltransferase (EC 2.7.8.8), encoded by ALFI_RS11535.
- 2 H+ + Diisotetradecanoylphosphatidylserine <=> CO2 + Diisotetradecanoylphosphatidylethanolamine in the cytosol. isotetradecanoyl-phosphatidylserine decarboxylase (EC 4.1.1.65), encoded by ALFI_RS12065.
- Glycerol-3-phosphate + fa1coa => CoA + 1-isotetradecanoyl-sn-glycerol 3-phosphate in the cytosol. isotetradecanoyl-glycerol-3-phosphate O-acyltransferase (EC 2.3.1.15), encoded by ALFI_RS12850 and ALFI_RS02970.
- CoA + 2 H+ + 15-methyl-hexa-decanoyl-ACP <=> fa11coa + ACP in the cytosol. 15-methyl-hexa-decanoyl-ACP:[acyl-carrier-protein] transferase (EC 2.3.1.0), encoded by ALFI_RS12490.
- Glycerol-3-phosphate + fa11coa => CoA + 1-isoheptadecanoyl-sn-glycerol 3-phosphate in the cytosol. isoheptadecanoyl-glycerol-3-phosphate O-acyltransferase (EC 2.3.1.15), encoded by ALFI_RS12850 and ALFI_RS02970.
- fa11coa + 1-isoheptadecanoyl-sn-glycerol 3-phosphate => CoA + H+ + 1,2-diisoheptadecanoyl-sn-glycerol 3-phosphate in the cytosol. isoheptadecanoyl-1-acylglycerol-3-phosphate O-acyltransferase (EC 2.3.1.51), encoded by ALFI_RS14035.
- CTP + 1,2-diisoheptadecanoyl-sn-glycerol 3-phosphate <=> PPi + H+ + CDP-1,2-diisoheptadecanoylglycerol in the cytosol. isoheptadecanoyl-phosphatidate cytidylyltransferase (EC 2.7.7.41), encoded by ALFI_RS12060.
- L-Serine + CDP-1,2-diisoheptadecanoylglycerol => CMP + 2 H+ + Diisoheptadecanoylphosphatidylserine in the cytosol. isoheptadecanoyl-CDPdiacylglycerol-serine O-phosphatidyltransferase (EC 2.7.8.8), encoded by ALFI_RS11535.
- 2 H+ + Diisoheptadecanoylphosphatidylserine <=> CO2 + Diisoheptadecanoylphosphatidylethanolamine in the cytosol. isoheptadecanoyl-phosphatidylserine decarboxylase (EC 4.1.1.65), encoded by ALFI_RS12065.
- Glycerol-3-phosphate + CDP-1,2-diisoheptadecanoylglycerol => CMP + Diisoheptadecanoylphosphatidylglycerophosphate in the cytosol. isoheptadecanoyl-CDPdiacylglycerol:sn-glycerol-3-phosphate 3-phosphatidyltransferase (EC 2.7.8.5), no gene assigned.
- H2O + Diisoheptadecanoylphosphatidylglycerophosphate => Phosphate + H+ + Diisoheptadecanoylphosphatidylglycerol in the cytosol. isoheptadecanoyl-Phosphatidylglycerophosphate phosphohydrolase (EC 3.1.3.27), no gene assigned.
- Isovaleryl-CoA + ACP <=> CoA + H+ + isovaleryl-ACP in the cytosol. 3-methylbutanoyl-CoA:[acyl-carrier-protein] transferase (EC 2.3.1.0), encoded by ALFI_RS12490.
- Malonyl-acyl-carrierprotein- + isovaleryl-ACP => CO2 + ACP + 5-methyl-3-oxo-hexanoyl-ACP in the cytosol. 3-methylbutanoyl-ACP:malonyl-[acyl-carrier-protein] C-acyltransferase (decarboxylating) (EC 2.3.1.0), encoded by ALFI_RS07540 and ALFI_RS01295 and ALFI_RS16190 and ALFI_RS02965.
- NADPH + H+ + 5-methyl-3-oxo-hexanoyl-ACP <=> NADP + 5-methyl-3-hydroxy-hexanoyl-ACP in the cytosol. 5-methyl-3-oxo-hexanoyl-ACP:NADP+ oxidoreductase (EC 1.1.1.0), encoded by ALFI_RS07535 and ALFI_RS07585 and ALFI_RS14995.
- 5-methyl-3-hydroxy-hexanoyl-ACP => H2O + 5-methyl-trans-hex-2-enoyl-ACP in the cytosol. 5-methyl-3-hydroxy-hexanoyl-ACP hydro-lyase (EC 4.2.1.0), no gene assigned.
- NADH + H+ + 5-methyl-trans-hex-2-enoyl-ACP => NAD + 5-methyl-hexanoyl-ACP in the cytosol. 5-methyl-trans-hex-2-enoyl-ACP:NAD+ oxidoreductase (A-specific) (EC 1.3.1.0), encoded by ALFI_RS10055.
- Malonyl-acyl-carrierprotein- + 5-methyl-hexanoyl-ACP => CO2 + ACP + 7-methyl-3-oxo-octanoyl-ACP in the cytosol. 5-methyl-hexanoyl-ACP:malonyl-[acyl-carrier-protein] C-acyltransferase (decarboxylating) (EC 2.3.1.0), encoded by ALFI_RS07540 and ALFI_RS01295 and ALFI_RS16190 and ALFI_RS02965.
- NADPH + H+ + 7-methyl-3-oxo-octanoyl-ACP <=> NADP + 7-methyl-3-hydroxy-octanoyl-ACP in the cytosol. 7-methyl-3-oxo-octanoyl-ACP:NADP+ oxidoreductase (EC 1.1.1.0), encoded by ALFI_RS07535 and ALFI_RS07585 and ALFI_RS14995.
- 7-methyl-3-hydroxy-octanoyl-ACP => H2O + 7-methyl-trans-oct-2-enoyl-ACP in the cytosol. 7-methyl-3-hydroxy-octanoyl-ACP hydro-lyase (EC 4.2.1.0), no gene assigned.
- NADH + H+ + 7-methyl-trans-oct-2-enoyl-ACP => NAD + 7-methyl-octanoyl-ACP in the cytosol. 7-methyl-trans-oct-2-enoyl-ACP:NAD+ oxidoreductase (A-specific) (EC 1.3.1.0), encoded by ALFI_RS10055.
- Malonyl-acyl-carrierprotein- + 7-methyl-octanoyl-ACP => CO2 + ACP + 9-methyl-3-oxo-decanoyl-ACP in the cytosol. 7-methyl-octanoyl-ACP:malonyl-[acyl-carrier-protein] C-acyltransferase (decarboxylating) (EC 2.3.1.0), encoded by ALFI_RS07540 and ALFI_RS01295 and ALFI_RS16190 and ALFI_RS02965.
- NADPH + H+ + 9-methyl-3-oxo-decanoyl-ACP <=> NADP + 9-methyl-3-hydroxy-decanoyl-ACP in the cytosol. 9-methyl-3-oxo-decanoyl-ACP:NADP+ oxidoreductase (EC 1.1.1.0), encoded by ALFI_RS07535 and ALFI_RS07585 and ALFI_RS14995.
- 9-methyl-3-hydroxy-decanoyl-ACP => H2O + 9-methyl-trans-dec-2-enoyl-ACP in the cytosol. 9-methyl-3-hydroxy-decanoyl-ACP hydro-lyase (EC 4.2.1.0), no gene assigned.
- NADH + H+ + 9-methyl-trans-dec-2-enoyl-ACP => NAD + 9-methyl-decanoyl-ACP in the cytosol. 9-methyl-trans-dec-2-enoyl-ACP:NAD+ oxidoreductase (A-specific) (EC 1.3.1.0), encoded by ALFI_RS10055.
- Malonyl-acyl-carrierprotein- + 9-methyl-decanoyl-ACP => CO2 + ACP + 11-methyl-3-oxo-dodecanoyl-ACP in the cytosol. 9-methyl-decanoyl-ACP:malonyl-[acyl-carrier-protein] C-acyltransferase (decarboxylating) (EC 2.3.1.0), encoded by ALFI_RS07540 and ALFI_RS01295 and ALFI_RS16190 and ALFI_RS02965.
- NADPH + H+ + 11-methyl-3-oxo-dodecanoyl-ACP <=> NADP + 11-methyl-3-hydroxy-dodecanoyl-ACP in the cytosol. 11-methyl-3-oxo-dodecanoyl-ACP:NADP+ oxidoreductase (EC 1.1.1.0), encoded by ALFI_RS07535 and ALFI_RS07585 and ALFI_RS14995.
- 11-methyl-3-hydroxy-dodecanoyl-ACP => H2O + 11-methyl-trans-dodec-2-enoyl-ACP in the cytosol. 11-methyl-3-hydroxy-dodecanoyl-ACP hydro-lyase (EC 4.2.1.0), no gene assigned.
- NADH + H+ + 11-methyl-trans-dodec-2-enoyl-ACP => NAD + 11-methyl-dodecanoyl-ACP in the cytosol. 11-methyl-trans-dodec-2-enoyl-ACP:NAD+ oxidoreductase (A-specific) (EC 1.3.1.0), encoded by ALFI_RS10055.
- Malonyl-acyl-carrierprotein- + 11-methyl-dodecanoyl-ACP => CO2 + ACP + 13-methyl-3-oxo-tetra-decanoyl-ACP in the cytosol. 11-methyl-dodecanoyl-ACP:malonyl-[acyl-carrier-protein] C-acyltransferase (decarboxylating) (EC 2.3.1.0), encoded by ALFI_RS07540 and ALFI_RS01295 and ALFI_RS16190 and ALFI_RS02965.
- NADPH + H+ + 13-methyl-3-oxo-tetra-decanoyl-ACP <=> NADP + 13-methyl-3-hydroxy-tetra-decanoyl-ACP in the cytosol. 13-methyl-3-oxo-tetra-decanoyl-ACP:NADP+ oxidoreductase (EC 1.1.1.0), encoded by ALFI_RS07535 and ALFI_RS07585 and ALFI_RS14995.
- 13-methyl-3-hydroxy-tetra-decanoyl-ACP => H2O + 13-methyl-trans-tetra-dec-2-enoyl-ACP in the cytosol. 13-methyl-3-hydroxy-tetra-decanoyl-ACP hydro-lyase (EC 4.2.1.0), no gene assigned.
- NADH + H+ + 13-methyl-trans-tetra-dec-2-enoyl-ACP => NAD + 13-methyl-tetra-decanoyl-ACP in the cytosol. 13-methyl-trans-tetra-dec-2-enoyl-ACP:NAD+ oxidoreductase (A-specific) (EC 1.3.1.0), encoded by ALFI_RS10055.
- Malonyl-acyl-carrierprotein- + 13-methyl-tetra-decanoyl-ACP => CO2 + ACP + 15-methyl-3-oxo-hexa-decanoyl-ACP in the cytosol. 13-methyl-tetra-decanoyl-ACP:malonyl-[acyl-carrier-protein] C-acyltransferase (decarboxylating) (EC 2.3.1.0), encoded by ALFI_RS07540 and ALFI_RS01295 and ALFI_RS16190 and ALFI_RS02965.
- NADPH + H+ + 15-methyl-3-oxo-hexa-decanoyl-ACP <=> NADP + 15-methyl-3-hydroxy-hexa-decanoyl-ACP in the cytosol. 15-methyl-3-oxo-hexa-decanoyl-ACP:NADP+ oxidoreductase (EC 1.1.1.0), encoded by ALFI_RS07535 and ALFI_RS07585 and ALFI_RS14995.
- 15-methyl-3-hydroxy-hexa-decanoyl-ACP => H2O + 15-methyl-trans-hexa-dec-2-enoyl-ACP in the cytosol. 15-methyl-3-hydroxy-hexa-decanoyl-ACP hydro-lyase (EC 4.2.1.0), no gene assigned.
- NADH + H+ + 15-methyl-trans-hexa-dec-2-enoyl-ACP => NAD + 15-methyl-hexa-decanoyl-ACP in the cytosol. 15-methyl-trans-hexa-dec-2-enoyl-ACP:NAD+ oxidoreductase (A-specific) (EC 1.3.1.0), encoded by ALFI_RS10055.
- NADPH + H+ + 4-methyl-3-oxo-pentanoyl-ACP <=> NADP + 4-methyl-3-hydroxy-pentanoyl-ACP in the cytosol. 4-methyl-3-oxo-pentanoyl-ACP:NADP+ oxidoreductase (EC 1.1.1.0), encoded by ALFI_RS07535 and ALFI_RS07585 and ALFI_RS14995.
- NADPH + H+ + 4-methyl-3-oxo-hexanoyl-ACP <=> NADP + 4-methyl-3-hydroxy-hexanoyl-ACP in the cytosol. 4-methyl-3-oxo-hexanoyl-ACP:NADP+ oxidoreductase (EC 1.1.1.0), encoded by ALFI_RS07535 and ALFI_RS07585 and ALFI_RS14995.
- 4-methyl-3-hydroxy-hexanoyl-ACP => H2O + 4-methyl-trans-hex-2-enoyl-ACP in the cytosol. 4-methyl-3-hydroxy-hexanoyl-ACP hydro-lyase (EC 4.2.1.0), no gene assigned.
- NADH + H+ + 4-methyl-trans-hex-2-enoyl-ACP => NAD + 4-methyl-hexanoyl-ACP in the cytosol. 4-methyl-trans-hex-2-enoyl-ACP:NAD+ oxidoreductase (A-specific) (EC 1.3.1.0), encoded by ALFI_RS10055.
- Malonyl-acyl-carrierprotein- + 4-methyl-hexanoyl-ACP => CO2 + ACP + 6-methyl-3-oxo-octanoyl-ACP in the cytosol. 4-methyl-hexanoyl-ACP:malonyl-[acyl-carrier-protein] C-acyltransferase (decarboxylating) (EC 2.3.1.0), encoded by ALFI_RS07540 and ALFI_RS01295 and ALFI_RS16190 and ALFI_RS02965.
- NADPH + H+ + 6-methyl-3-oxo-octanoyl-ACP <=> NADP + 6-methyl-3-hydroxy-octanoyl-ACP in the cytosol. 6-methyl-3-oxo-octanoyl-ACP:NADP+ oxidoreductase (EC 1.1.1.0), encoded by ALFI_RS07535 and ALFI_RS07585 and ALFI_RS14995.
- 6-methyl-3-hydroxy-octanoyl-ACP => H2O + 6-methyl-trans-oct-2-enoyl-ACP in the cytosol. 6-methyl-3-hydroxy-octanoyl-ACP hydro-lyase (EC 4.2.1.0), no gene assigned.
- NADH + H+ + 6-methyl-trans-oct-2-enoyl-ACP => NAD + 6-methyl-octanoyl-ACP in the cytosol. 6-methyl-trans-oct-2-enoyl-ACP:NAD+ oxidoreductase (A-specific) (EC 1.3.1.0), encoded by ALFI_RS10055.
- Malonyl-acyl-carrierprotein- + 6-methyl-octanoyl-ACP => CO2 + ACP + 8-methyl-3-oxo-decanoyl-ACP in the cytosol. 6-methyl-octanoyl-ACP:malonyl-[acyl-carrier-protein] C-acyltransferase (decarboxylating) (EC 2.3.1.0), encoded by ALFI_RS07540 and ALFI_RS01295 and ALFI_RS16190 and ALFI_RS02965.
- NADPH + H+ + 8-methyl-3-oxo-decanoyl-ACP <=> NADP + 8-methyl-3-hydroxy-decanoyl-ACP in the cytosol. 8-methyl-3-oxo-decanoyl-ACP:NADP+ oxidoreductase (EC 1.1.1.0), encoded by ALFI_RS07535 and ALFI_RS07585 and ALFI_RS14995.
- 8-methyl-3-hydroxy-decanoyl-ACP => H2O + 8-methyl-trans-dec-2-enoyl-ACP in the cytosol. 8-methyl-3-hydroxy-decanoyl-ACP hydro-lyase (EC 4.2.1.0), no gene assigned.
- NADH + H+ + 8-methyl-trans-dec-2-enoyl-ACP => NAD + 8-methyl-decanoyl-ACP in the cytosol. 8-methyl-trans-dec-2-enoyl-ACP:NAD+ oxidoreductase (A-specific) (EC 1.3.1.0), encoded by ALFI_RS10055.
- Malonyl-acyl-carrierprotein- + 8-methyl-decanoyl-ACP => CO2 + ACP + 10-methyl-3-oxo-dodecanoyl-ACP in the cytosol. 8-methyl-decanoyl-ACP:malonyl-[acyl-carrier-protein] C-acyltransferase (decarboxylating) (EC 2.3.1.0), encoded by ALFI_RS07540 and ALFI_RS01295 and ALFI_RS16190 and ALFI_RS02965.
- NADPH + H+ + 10-methyl-3-oxo-dodecanoyl-ACP <=> NADP + 10-methyl-3-hydroxy-dodecanoyl-ACP in the cytosol. 10-methyl-3-oxo-dodecanoyl-ACP:NADP+ oxidoreductase (EC 1.1.1.0), encoded by ALFI_RS07535 and ALFI_RS07585 and ALFI_RS14995.
- 10-methyl-3-hydroxy-dodecanoyl-ACP => H2O + 10-methyl-trans-dodec-2-enoyl-ACP in the cytosol. 10-methyl-3-hydroxy-dodecanoyl-ACP hydro-lyase (EC 4.2.1.0), no gene assigned.
- NADH + H+ + 10-methyl-trans-dodec-2-enoyl-ACP => NAD + 10-methyl-dodecanoyl-ACP in the cytosol. 10-methyl-trans-dodec-2-enoyl-ACP:NAD+ oxidoreductase (A-specific) (EC 1.3.1.0), encoded by ALFI_RS10055.